Biosynthesis of amino acids - Mycoplasma yeatsii
KEGG pathway myt01230
Organism: Mycoplasma yeatsii (Prokaryotes > Bacteria > Mycoplasmatota > Mycoplasma)
The steps and any description are KEGG's general ones. This genome's genes are matched to them by orthology.
Class: Pathway map

## Glycolysis, core module involving three-carbon compounds (module M00002, complete in this genome)
1) Glycerone phosphate <=> D-Glyceraldehyde 3-phosphate. D-Glyceraldehyde 3-phosphate <=> Glycerone phosphate (R01015, EC 5.3.1.1). Catalysed by triosephosphate isomerase (TIM): tpi (MYE_02930).
2) D-Glyceraldehyde 3-phosphate <=> 3-Phospho-D-glyceroyl phosphate. D-Glyceraldehyde 3-phosphate + Orthophosphate + NAD+ <=> 3-Phospho-D-glyceroyl phosphate + NADH + H+ (R01061, EC 1.2.1.12). Catalysed by glyceraldehyde 3-phosphate dehydrogenase (phosphorylating): gap (MYE_02815).
3) 3-Phospho-D-glyceroyl phosphate <=> 3-Phospho-D-glycerate. ATP + 3-Phospho-D-glycerate <=> ADP + 3-Phospho-D-glyceroyl phosphate (R01512, EC 2.7.2.3). Catalysed by phosphoglycerate kinase: pgk (MYE_02810).
4) 3-Phospho-D-glycerate <=> 2-Phospho-D-glycerate. 2-Phospho-D-glycerate <=> 3-Phospho-D-glycerate (R01518, EC 5.4.2.12). Catalysed by 2,3-bisphosphoglycerate-independent phosphoglycerate mutase: gpmI (MYE_02920).
5) 2-Phospho-D-glycerate <=> Phosphoenolpyruvate. 2-Phospho-D-glycerate <=> Phosphoenolpyruvate + H2O (R00658, EC 4.2.1.11). Catalysed by enolase 1/2/3: eno (MYE_02465).
6) Phosphoenolpyruvate => Pyruvate. ATP + Pyruvate <=> ADP + Phosphoenolpyruvate (R00200, EC 2.7.1.40). Catalysed by pyruvate kinase: pyk (MYE_03085).

## Pentose phosphate pathway, non-oxidative phase, fructose-6P => ribose-5P (module M00007, partly present)
1) D-Fructose 6-phosphate + D-Glyceraldehyde 3-phosphate <=> D-Erythrose 4-phosphate + D-Xylulose 5-phosphate (R01067, EC 2.2.1.1). Catalysed by transketolase: tkt (MYE_01190).
2) D-Erythrose 4-phosphate + D-Fructose 6-phosphate <=> Sedoheptulose 7-phosphate + D-Glyceraldehyde 3-phosphate. Reaction R08575. No gene is listed for this step.
3) Sedoheptulose 7-phosphate + D-Glyceraldehyde 3-phosphate <=> D-Ribose 5-phosphate + D-Xylulose 5-phosphate (R01641, EC 2.2.1.1). Catalysed by transketolase: tkt.
4) D-Xylulose 5-phosphate <=> D-Ribulose 5-phosphate. D-Ribulose 5-phosphate <=> D-Xylulose 5-phosphate (R01529, EC 5.1.3.1). Catalysed by ribulose-phosphate 3-epimerase: rpe (MYE_02760).
5) D-Ribulose 5-phosphate <=> D-Ribose 5-phosphate. D-Ribose 5-phosphate <=> D-Ribulose 5-phosphate (R01056, EC 5.3.1.6). Catalysed by ribose 5-phosphate isomerase B: rpiB (MYE_00655).

## Formaldehyde assimilation, ribulose monophosphate pathway (module M00345, partly present)
1) D-Ribulose 5-phosphate + Formaldehyde <=> D-arabino-Hex-3-ulose 6-phosphate. Reaction R05338. No gene is listed for this step.
2) D-arabino-Hex-3-ulose 6-phosphate <=> D-Fructose 6-phosphate. Reaction R05339. No gene is listed for this step.
3) D-Fructose 6-phosphate <=> D-Fructose 1,6-bisphosphate. ATP + D-Fructose 6-phosphate <=> ADP + D-Fructose 1,6-bisphosphate (R00756, EC 2.7.1.11). Catalysed by 6-phosphofructokinase 1: pfk (MYE_03080).
4) D-Fructose 1,6-bisphosphate <=> D-Glyceraldehyde 3-phosphate. D-Fructose 1,6-bisphosphate <=> Glycerone phosphate + D-Glyceraldehyde 3-phosphate (R01068, EC 4.1.2.13). Catalysed by fructose-bisphosphate aldolase, class II: fba (MYE_03750).

## Further reactions
N-Succinyl-LL-2,6-diaminoheptanedioate => LL-2,6-Diaminoheptanedioate. N-Succinyl-LL-2,6-diaminoheptanedioate + H2O <=> Succinate + LL-2,6-Diaminoheptanedioate (R02734, EC 3.5.1.18). Catalysed by succinyl-diaminopimelate desuccinylase: pepV (MYE_01120).
L-Cystathionine => L-Homocysteine. L-Cystathionine + H2O <=> L-Homocysteine + Ammonia + Pyruvate (R01286, EC 4.4.1.13). Catalysed by cysteine-S-conjugate beta-lyase: MYE_03550.
L-Methionine => S-Adenosyl-L-methionine. Orthophosphate + Diphosphate + S-Adenosyl-L-methionine <=> ATP + L-Methionine + H2O (R00177, EC 2.5.1.6). Catalysed by S-adenosylmethionine synthetase: metK (MYE_02650).
S-Adenosyl-L-homocysteine => S-Ribosyl-L-homocysteine. S-Adenosyl-L-homocysteine + H2O <=> S-Ribosyl-L-homocysteine + Adenine (R00194, EC 3.2.2.9). Catalysed by adenosylhomocysteine nucleosidase: mtnN (MYE_01710).
Carbamoyl phosphate + L-Ornithine => L-Citrulline. Carbamoyl phosphate + L-Ornithine <=> Orthophosphate + L-Citrulline (R01398, EC 2.1.3.3). Catalysed by ornithine carbamoyltransferase: arcB (MYE_02865).
D-Ribose 5-phosphate => 5-Phospho-alpha-D-ribose 1-diphosphate. ATP + D-Ribose 5-phosphate <=> AMP + 5-Phospho-alpha-D-ribose 1-diphosphate (R01049, EC 2.7.6.1). Catalysed by ribose-phosphate pyrophosphokinase: prs (MYE_00375).
Glycine <=> L-Serine. 5,10-Methylenetetrahydrofolate + Glycine + H2O <=> Tetrahydrofolate + L-Serine (R00945, EC 2.1.2.1). Catalysed by glycine hydroxymethyltransferase: glyA (MYE_00660).

## Modules complete in this genome
Glycolysis, core module involving three-carbon compounds (M00002)
PRPP biosynthesis, ribose-5P => PRPP (M00005)
